One subsystem of Path2Models BMID000000142525, a genome-scale metabolic model of Listeria monocytogenes ATCC 19117: 7 reactions and 6 genes.
The model assigns no subsystems; reactions are grouped by the KEGG pathway of their KEGG reaction, so a group may be only a fragment of its pathway. Arrows are two-way because the pipeline did not curate directions.

- 2-oxoglutarate + L-phenylalanine <=> keto-phenylpyruvate + L-glutamate in the intracellular. L-Phenylalanine:2-oxoglutarate aminotransferase (EC 2.6.1.1, 2.6.1.24, 2.6.1.42, 2.6.1.5, 2.6.1.57, 2.6.1.58, 2.6.1.60, 2.6.1.7, 2.6.1.9), encoded by LMOATCC19117_1943 or LMOATCC19117_1915. KEGG R00694.
- 2-oxoglutarate + D-phenylalanine zwitterion <=> keto-phenylpyruvate + D-glutamate in the intracellular. D-Phenylalanine:2-oxoglutarate aminotransferase (EC 2.6.1.21), encoded by LMOATCC19117_1631. KEGG R01582.
- H2O + NAD(+) + L-phenylalanine <=> H(+) + NADH(2-) + NH4(+) + keto-phenylpyruvate in the intracellular. L-phenylalanine:NAD+ oxidoreductase (deaminating) (EC 1.4.1.20, 1.4.1.9), encoded by LMOATCC19117_1915 or LMOATCC19117_1943. KEGG R00688.
- H(+) + NADH(2-) + acetyl-CoA(4-) <=> CoA + acetaldehyde + NAD(+) in the intracellular. acetaldehyde:NAD+ oxidoreductase (CoA-acetylating) (EC 1.2.1.10), encoded by LMOATCC19117_1646. KEGG R00228.
- H(+) + H2O + 2-phenylacetamide <=> H(+) + NH4(+) + phenylacetate in the intracellular. 2-phenylacetamide amidohydrolase (EC 3.5.1.4), encoded by LMOATCC19117_0867 or LMOATCC19117_2613. KEGG R02540.
- H2O + dioxygen + L-phenylalanine <=> NH4(+) + keto-phenylpyruvate + hydrogen peroxide in the intracellular. L-Phenylalanine:oxygen oxidoreductase (deaminating) (EC 1.4.3.2), encoded by LMOATCC19117_1915 or LMOATCC19117_1943. KEGG R00689.
- pyruvate + L-phenylalanine <=> keto-phenylpyruvate + L-alanine zwitterion in the intracellular. L-phenylalanine:pyruvate aminotransferase (EC 2.6.1.58), encoded by LMOATCC19117_1915 or LMOATCC19117_1943. KEGG R00692.

Genes: LMOATCC19117_1943, LMOATCC19117_1915, LMOATCC19117_1631, LMOATCC19117_0867, LMOATCC19117_2613, LMOATCC19117_1646

Subsystem: Phenylalanine metabolism